beta-Alanine metabolism - Solibacillus silvestris DSM 12223
KEGG pathway ssil00410
Organism: Solibacillus silvestris DSM 12223 (Prokaryotes > Bacteria > Bacilli > Solibacillus)
The steps and any description are KEGG's general ones. This genome's genes are matched to them by orthology.
Class: Metabolism > Metabolism of other amino acids

[Pyrimidine degradation, uracil => beta-alanine, thymine => 3-aminoisobutanoate (module M00046, complete in this genome)]
1. Uracil <=> 5,6-Dihydrouracil. 5,6-Dihydrouracil + NAD+ <=> Uracil + NADH + H+ (R00977, EC 1.3.1.1). Catalysed by dihydropyrimidine dehydrogenase (NAD+) subunit PreT: SOLI23_14905; dihydropyrimidine dehydrogenase (NAD+) subunit PreA: SOLI23_14900.
2. 5,6-Dihydrouracil <=> 3-Ureidopropionate. 5,6-Dihydrouracil + H2O <=> 3-Ureidopropionate (R02269, EC 3.5.2.2). Catalysed by dihydropyrimidinase: SOLI23_14910.
3. 3-Ureidopropionate <=> beta-Alanine. 3-Ureidopropionate + H2O <=> beta-Alanine + CO2 + Ammonia (R00905, EC 3.5.1.6). Catalysed by beta-ureidopropionase / N-carbamoyl-L-amino-acid hydrolase: SOLI23_14930.
4. New starting compound: Thymine => (R)-5,6-Dihydrothymine. (R)-5,6-Dihydrothymine + NAD+ <=> Thymine + NADH + H+ (R11026, EC 1.3.1.1). Catalysed by dihydropyrimidine dehydrogenase (NAD+) subunit PreT: SOLI23_14905; dihydropyrimidine dehydrogenase (NAD+) subunit PreA: SOLI23_14900.
5. (R)-5,6-Dihydrothymine => (R)-3-Ureidoisobutyrate. (R)-5,6-Dihydrothymine + H2O <=> (R)-3-Ureidoisobutyrate (R03055, EC 3.5.2.2). Catalysed by dihydropyrimidinase: SOLI23_14910.
6. (R)-3-Ureidoisobutyrate => (R)-3-Amino-2-methylpropanoate. (R)-3-Ureidoisobutyrate + H2O <=> (R)-3-Amino-2-methylpropanoate + CO2 + Ammonia (R04666, EC 3.5.1.6). Catalysed by beta-ureidopropionase / N-carbamoyl-L-amino-acid hydrolase: SOLI23_14930.

[Further reactions]
Propanoyl-CoA <=> Propenoyl-CoA. Electron-transferring flavoprotein + Propanoyl-CoA <=> Reduced electron-transferring flavoprotein + Propenoyl-CoA (R04432, EC 1.3.8.1). Catalysed by butyryl-CoA dehydrogenase: SOLI23_01410.
3-Oxopropanoate => Acetyl-CoA. 3-Oxopropanoate + CoA + NAD+ <=> Acetyl-CoA + CO2 + NADH + H+ (R00705, EC 1.2.1.18, 1.2.1.27). Catalysed by malonate-semialdehyde dehydrogenase (acetylating) / methylmalonate-semialdehyde dehydrogenase: SOLI23_14915.
3-Oxopropanoate => Acetyl-CoA. 3-Oxopropanoate + CoA + NADP+ <=> Acetyl-CoA + CO2 + NADPH + H+ (R00706, EC 1.2.1.18). Catalysed by malonate-semialdehyde dehydrogenase (acetylating) / methylmalonate-semialdehyde dehydrogenase: SOLI23_14915.
beta-Alanine => Pantothenate. ATP + (R)-Pantoate + beta-Alanine <=> AMP + Diphosphate + Pantothenate (R02473, EC 6.3.2.1). Catalysed by pantoate--beta-alanine ligase: SOLI23_05130.
L-Aspartate => beta-Alanine. L-Aspartate <=> beta-Alanine + CO2 (R00489, EC 4.1.1.11). Catalysed by aspartate 1-decarboxylase: SOLI23_05135.
3-Aminopropanal => beta-Alanine. 3-Aminopropanal + NAD+ + H2O <=> beta-Alanine + NADH + H+ (R00904, EC 1.2.1.3). Catalysed by aldehyde dehydrogenase (NAD+): SOLI23_02560, SOLI23_06025, SOLI23_09390, SOLI23_10005.
4-Aminobutyraldehyde => 4-Aminobutanoate. 4-Aminobutyraldehyde + NAD+ + H2O <=> 4-Aminobutanoate + NADH + H+ (R02549, EC 1.2.1.3). Catalysed by aldehyde dehydrogenase (NAD+): SOLI23_02560, SOLI23_06025, SOLI23_09390, SOLI23_10005.

[Modules complete in this genome]
Pyrimidine degradation, uracil => beta-alanine, thymine => 3-aminoisobutanoate (M00046)
